Inositol phosphate metabolism - Rhodopseudomonas sp. P2A-2r
KEGG pathway rhor00562
Organism: Rhodopseudomonas sp. P2A-2r (Prokaryotes > Bacteria > Alphaproteobacteria > Rhodopseudomonas)
Projected from a reference pathway through KEGG orthologs, so not all of it need apply to this organism.
Only part of this genome's gene assignments is listed here.
Class: Metabolism > Carbohydrate metabolism

Reactions
* 1D-myo-Inositol 3-phosphate => myo-Inositol. 1D-myo-Inositol 3-phosphate + H2O <=> myo-Inositol + Orthophosphate (R01187, EC 3.1.3.25). Catalysed by myo-inositol-1(or 4)-monophosphatase: ONR75_26405, ONR75_27015.
* Inositol 1-phosphate => myo-Inositol. Inositol 1-phosphate + H2O <=> myo-Inositol + Orthophosphate (R01185, EC 3.1.3.25). Catalysed by myo-inositol-1(or 4)-monophosphatase: ONR75_26405, ONR75_27015.
* 3-Oxopropanoate => Acetyl-CoA. 3-Oxopropanoate + CoA + NAD+ <=> Acetyl-CoA + CO2 + NADH + H+ (R00705, EC 1.2.1.18, 1.2.1.27). Catalysed by malonate-semialdehyde dehydrogenase (acetylating) / methylmalonate-semialdehyde dehydrogenase: ONR75_08835.
* 3-Oxopropanoate => Acetyl-CoA. 3-Oxopropanoate + CoA + NADP+ <=> Acetyl-CoA + CO2 + NADPH + H+ (R00706, EC 1.2.1.18). Catalysed by malonate-semialdehyde dehydrogenase (acetylating) / methylmalonate-semialdehyde dehydrogenase: ONR75_08835.
* Glycerone phosphate => D-Glyceraldehyde 3-phosphate. D-Glyceraldehyde 3-phosphate <=> Glycerone phosphate (R01015, EC 5.3.1.1). Catalysed by triosephosphate isomerase (TIM): tpiA (ONR75_19520).
* myo-Inositol 4-phosphate => myo-Inositol. myo-Inositol 4-phosphate + H2O <=> myo-Inositol + Orthophosphate (R01186, EC 3.1.3.25). Catalysed by myo-inositol-1(or 4)-monophosphatase: ONR75_26405, ONR75_27015.
